One subsystem of AA2 (Toepfer-Lab/C7-maize-syncom), a genome-scale metabolic model of an organism or community that the file does not name: 5 reactions and 3 genes.
The model file names no subsystems; reactions are grouped by the subsystem or pathway that their identifiers have in BiGG, VMH, KEGG or MetaCyc, so a group may be only a fragment of its pathway.

- Acetoacetate + ATP + CoA → Acetoacetyl-CoA + AMP + Diphosphate in the cytosol. Acetoacetyl-CoA:acetate CoA-transferase (EC 6.2.1.16), encoded by WP_079211345.1. Rhea 16117, 16118; KEGG R01357; MetaNetX MNXR95136.
- ATP + CoA + Propionate (n-C3:0) → AMP + Propanoyl-CoA + Diphosphate in the cytosol. Acetyl-CoA synthase (propionate) (EC 6.2.1.17), encoded by WP_079212277.1. MetaNetX MNXR95222.
- CoA + Propionyladenylate ⇌ AMP + Propanoyl-CoA in the cytosol. PACPT_1, encoded by WP_079212318.1.
- ATP + Propionate (n-C3:0) → Diphosphate + Propionyladenylate in the cytosol. APAT_1, encoded by WP_079212318.1.
- CoA + (S)-Methylmalonate semialdehyde + NAD+ → CO2 + NADH + Propanoyl-CoA in the cytosol. (S)-Methylmalonate semialdehyde:NAD+ oxidoreductase (CoA-propanoylating) (EC 1.2.1.27), no gene assigned. Rhea 31047, 31048; KEGG R00935; MetaNetX MNXR101666.

Genes: WP_079211345.1, WP_079212277.1, WP_079212318.1

Subsystem: Propanoate metabolism